iWZ663 (SophiaSantos/DesignOptimizationMicrobialCommunities): Transport
Organism: an organism or community that the file does not name
145 reactions.
The model file names no subsystems; reactions are grouped by the subsystem or pathway that their identifiers have in BiGG, VMH, KEGG or MetaCyc, so a group may be only a fragment of its pathway.

1. R0421
   UAAGMDA [cytosol] -> UDCPDP [cytosol] + H [extra Cellular] + PEPTIDO_eco [extra Cellular]

2. R0422
   PEPTIDO_eco [extra Cellular] -> DALA [extra Cellular] + PEPTX [cytosol]

3. R0738
   DALA [extra Cellular] + ATP [cytosol] + H2O [cytosol] -> DALA [cytosol] + H [cytosol] + PI [cytosol] + ADP [cytosol]

4. R0693
   MLT [extra Cellular] + ATP [cytosol] + H2O [cytosol] -> H [cytosol] + MLT [cytosol] + PI [cytosol] + ADP [cytosol]

5. R0692
   GL3P [extra Cellular] + ATP [cytosol] + H2O [cytosol] -> GL3P [cytosol] + H [cytosol] + PI [cytosol] + ADP [cytosol]

6. R0695
   SUCC [extra Cellular] + ATP [cytosol] + H2O [cytosol] -> H [cytosol] + SUC [cytosol] + PI [cytosol] + ADP [cytosol]

7. R0680
   H [extra Cellular] + SUCC [extra Cellular] <-> H [cytosol] + SUC [cytosol]

8. R0694
   ATP [cytosol] + H2O [cytosol] + TRE [extra Cellular] -> H [cytosol] + PI [cytosol] + TRE [cytosol] + ADP [cytosol]

9. R0697
   VAL [extra Cellular] + ATP [cytosol] + H2O [cytosol] -> H [cytosol] + VAL [cytosol] + PI [cytosol] + ADP [cytosol]

10. R0696
   ATP [cytosol] + THME [extra Cellular] + H2O [cytosol] -> H [cytosol] + PI [cytosol] + ADP [cytosol] + THME [cytosol]

11. R0699
   ILE [extra Cellular] + ATP [cytosol] + H2O [cytosol] -> ILE [cytosol] + H [cytosol] + PI [cytosol] + ADP [cytosol]

12. R0698
   ATP [cytosol] + H2O [cytosol] + LEU [extra Cellular] -> H [cytosol] + LEU [cytosol] + PI [cytosol] + ADP [cytosol]

13. R0682
   H [extra Cellular] + MAL [extra Cellular] <-> H [cytosol] + MAL [cytosol]

14. R0681
   FUM [extra Cellular] + H [extra Cellular] <-> FUM [cytosol] + H [cytosol]

15. R0684
   SLF [extra Cellular] + H [extra Cellular] -> H [cytosol] + SLF [cytosol]

16. R0683
   H [extra Cellular] + BA [extra Cellular] -> H [cytosol] + BA [cytosol]

17. R0686
   TYR [extra Cellular] -> TYR [cytosol]

18. R0685
   PHE [extra Cellular] -> PHE [cytosol]

19. R0688
   SAM [extra Cellular] -> SAM [cytosol]

20. R0687
   TRP [extra Cellular] -> TRP [cytosol]

21. R0679
   H [cytosol] + PI [cytosol] <-> PI [extra Cellular] + H [extra Cellular]

22. R0678
   H [extra Cellular] + SME [extra Cellular] -> H [cytosol] + SME [cytosol]

23. R0677
   NH3 [extra Cellular] -> NH3 [cytosol]

24. R0275
   MQL8 [cytosol] + 2 H [cytosol] + 0.5 O2 [cytosol] -> MQN8 [cytosol] + 2 H [extra Cellular] + H2O [cytosol]

25. R0272
   4 H [extra Cellular] + PI [cytosol] + ADP [cytosol] -> 3 H [cytosol] + ATP [cytosol] + H2O [cytosol]

26. R0709
   ALAHIS [extra Cellular] + ATP [cytosol] + H2O [cytosol] -> H [cytosol] + ALAHIS [cytosol] + PI [cytosol] + ADP [cytosol]

27. R0708
   ATP [cytosol] + LALAGLY [extra Cellular] + H2O [cytosol] -> H [cytosol] + LALAGLY [cytosol] + PI [cytosol] + ADP [cytosol]

28. R0705
   GLYPROL [extra Cellular] + ATP [cytosol] + H2O [cytosol] -> GLYPROL [cytosol] + H [cytosol] + PI [cytosol] + ADP [cytosol]

29. R0704
   ATP [cytosol] + H2O [cytosol] + GLYASPL [extra Cellular] -> H [cytosol] + PI [cytosol] + ADP [cytosol] + GLYASPL [cytosol]

30. R0707
   ATP [cytosol] + H2O [cytosol] + ALAGLU [extra Cellular] -> H [cytosol] + ALAGLU [cytosol] + PI [cytosol] + ADP [cytosol]

31. R0706
   ALAGLN [extra Cellular] + ATP [cytosol] + H2O [cytosol] -> ALAGLN [cytosol] + H [cytosol] + PI [cytosol] + ADP [cytosol]

32. R0701
   HIS [extra Cellular] + ATP [cytosol] + H2O [cytosol] -> HIS [cytosol] + H [cytosol] + PI [cytosol] + ADP [cytosol]

33. R0700
   ATP [cytosol] + H2O [cytosol] + THR [extra Cellular] -> H [cytosol] + PI [cytosol] + THR [cytosol] + ADP [cytosol]

34. R0703
   METALA [extra Cellular] + ATP [cytosol] + H2O [cytosol] -> METALA [cytosol] + H [cytosol] + PI [cytosol] + ADP [cytosol]

35. R0702
   RGT [extra Cellular] + ATP [cytosol] + H2O [cytosol] -> RGT [cytosol] + H [cytosol] + PI [cytosol] + ADP [cytosol]

36. R0749
   GAL [extra Cellular] + ATP [cytosol] + H2O [cytosol] -> GAL [cytosol] + H [cytosol] + PI [cytosol] + ADP [cytosol]

37. R0748
   ATP [cytosol] + H2O [cytosol] + GUL [extra Cellular] -> H [cytosol] + PI [cytosol] + GUL [cytosol] + ADP [cytosol]

38. R0745
   ATP [cytosol] + H2O [cytosol] + LAC [extra Cellular] -> H [cytosol] + LAC [cytosol] + PI [cytosol] + ADP [cytosol]

39. R0744
   ATP [cytosol] + SOR [extra Cellular] + H2O [cytosol] -> H [cytosol] + SOR [cytosol] + PI [cytosol] + ADP [cytosol]

40. R0747
   ATP [cytosol] + MNT [extra Cellular] + H2O [cytosol] -> H [cytosol] + MNT [cytosol] + PI [cytosol] + ADP [cytosol]

41. R0746
   ATP [cytosol] + MAN [extra Cellular] + H2O [cytosol] -> H [cytosol] + MAN [cytosol] + PI [cytosol] + ADP [cytosol]

42. R0741
   METOX [extra Cellular] + ATP [cytosol] + H2O [cytosol] -> H [cytosol] + PI [cytosol] + METOX [cytosol] + ADP [cytosol]

43. R0740
   DMET [extra Cellular] + ATP [cytosol] + H2O [cytosol] -> H [cytosol] + PI [cytosol] + ADP [cytosol] + DMET [cytosol]

44. R0743
   FRU [extra Cellular] + ATP [cytosol] + H2O [cytosol] -> H [cytosol] + FRU [cytosol] + PI [cytosol] + ADP [cytosol]

45. R0742
   ATP [cytosol] + H2O [cytosol] + GLC [extra Cellular] -> H [cytosol] + GLC [cytosol] + PI [cytosol] + ADP [cytosol]

46. R0737
   ATP [cytosol] + H2O [cytosol] + ALA [extra Cellular] -> H [cytosol] + PI [cytosol] + ALA [cytosol] + ADP [cytosol]

47. R0739
   ATP [cytosol] + H2O [cytosol] + MET [extra Cellular] -> H [cytosol] + MET [cytosol] + PI [cytosol] + ADP [cytosol]

48. R0734
   ATP [cytosol] + H2O [cytosol] + PRO [extra Cellular] -> H [cytosol] + PRO [cytosol] + PI [cytosol] + ADP [cytosol]

49. R0733
   GLN [extra Cellular] + ATP [cytosol] + H2O [cytosol] -> GLN [cytosol] + H [cytosol] + PI [cytosol] + ADP [cytosol]

50. R0736
   PHE [extra Cellular] + ATP [cytosol] + H2O [cytosol] -> H [cytosol] + PHE [cytosol] + PI [cytosol] + ADP [cytosol]

51. R0735
   TRP [extra Cellular] + ATP [cytosol] + H2O [cytosol] -> H [cytosol] + TRP [cytosol] + PI [cytosol] + ADP [cytosol]

52. R0730
   ASP [extra Cellular] + ATP [cytosol] + H2O [cytosol] -> H [cytosol] + ASP [cytosol] + PI [cytosol] + ADP [cytosol]

53. R0732
   ATP [cytosol] + ASN [extra Cellular] + H2O [cytosol] -> H [cytosol] + ASN [cytosol] + PI [cytosol] + ADP [cytosol]

54. R0731
   ATP [cytosol] + H2O [cytosol] + GLU [extra Cellular] -> H [cytosol] + GLU [cytosol] + PI [cytosol] + ADP [cytosol]

55. R0727
   GLY [extra Cellular] + ATP [cytosol] + H2O [cytosol] -> H [cytosol] + PI [cytosol] + GLY [cytosol] + ADP [cytosol]

56. R0723
   PI [extra Cellular] + ATP [cytosol] + H2O [cytosol] -> H [cytosol] + 2 PI [cytosol] + ADP [cytosol]

57. R0722
   ATP [cytosol] + THJ [extra Cellular] + H2O [cytosol] -> H [cytosol] + THJ [cytosol] + PI [cytosol] + ADP [cytosol]

58. R0725
   TYR [extra Cellular] + ATP [cytosol] + H2O [cytosol] -> H [cytosol] + TYR [cytosol] + PI [cytosol] + ADP [cytosol]

59. R0724
   ATP [cytosol] + H2O [cytosol] + SER [extra Cellular] -> H [cytosol] + PI [cytosol] + SER [cytosol] + ADP [cytosol]

60. R0721
   SLF [extra Cellular] + ATP [cytosol] + H2O [cytosol] -> H [cytosol] + PI [cytosol] + ADP [cytosol] + SLF [cytosol]

61. R0720
   ATP [cytosol] + GLYMET [extra Cellular] + H2O [cytosol] -> H [cytosol] + GLYMET [cytosol] + PI [cytosol] + ADP [cytosol]

62. R0719
   ATP [cytosol] + H2O [cytosol] + GLYGLUL [extra Cellular] -> H [cytosol] + GLYGLUL [cytosol] + PI [cytosol] + ADP [cytosol]

63. R0716
   GLYPHE [extra Cellular] + ATP [cytosol] + H2O [cytosol] -> H [cytosol] + PI [cytosol] + ADP [cytosol] + GLYPHE [cytosol]

64. R0715
   ATP [cytosol] + GLYLEU [extra Cellular] + H2O [cytosol] -> H [cytosol] + GLYLEU [cytosol] + PI [cytosol] + ADP [cytosol]

65. R0718
   ATP [cytosol] + ALAASP [extra Cellular] + H2O [cytosol] -> H [cytosol] + ALAASP [cytosol] + PI [cytosol] + ADP [cytosol]

66. R0717
   GLYTYR [extra Cellular] + ATP [cytosol] + H2O [cytosol] -> H [cytosol] + PI [cytosol] + ADP [cytosol] + GLYTYR [cytosol]

67. R0712
   GLYASNL [extra Cellular] + ATP [cytosol] + H2O [cytosol] -> H [cytosol] + PI [cytosol] + GLYASNL [cytosol] + ADP [cytosol]

68. R0711
   ATP [cytosol] + H2O [cytosol] + ALATHR [extra Cellular] -> ALATHR [cytosol] + H [cytosol] + PI [cytosol] + ADP [cytosol]

69. R0714
   GLYCYS [extra Cellular] + ATP [cytosol] + H2O [cytosol] -> H [cytosol] + PI [cytosol] + GLYCYS [cytosol] + ADP [cytosol]

70. R0713
   ATP [cytosol] + H2O [cytosol] + GLYGLN [extra Cellular] -> H [cytosol] + PI [cytosol] + ADP [cytosol] + GLYGLN [cytosol]

71. R0710
   ALALEU [extra Cellular] + ATP [cytosol] + H2O [cytosol] -> ALALEU [cytosol] + H [cytosol] + PI [cytosol] + ADP [cytosol]

72. R0781
   FOR [extra Cellular] <-> FOR [cytosol]

73. R0780
   ACAL [cytosol] <-> ACAL [extra Cellular]

74. R0783
   URATE [extra Cellular] <-> URATE [cytosol]

75. R0782
   UREA [extra Cellular] <-> UREA [cytosol]

76. R0789
   5mthf [extra Cellular] <-> 5mthf [cytosol]

77. R0788
   5FTHF [extra Cellular] <-> 5FTHF [cytosol]

78. R0785
   Q8 [extra Cellular] <-> Q8 [cytosol]

79. R0261
   4.5 H [cytosol] + NADH [cytosol] + Q8 [cytosol] -> NAD [cytosol] + Q8H2 [cytosol] + 3.5 H [extra Cellular]

80. R0259
   2 H [cytosol] + Q8H2 [cytosol] + 0.5 O2 [cytosol] -> 2 H [extra Cellular] + H2O [cytosol] + Q8 [cytosol]

81. R0258
   Q8H2 [cytosol] + 2 FERI [cytosol] -> 2 FERO [cytosol] + 2 H [extra Cellular] + Q8 [cytosol]

82. R0265
   2 FERO [cytosol] + 4 H [cytosol] + 0.5 O2 [cytosol] -> 2 H [extra Cellular] + H2O [cytosol] + 2 FERI [cytosol]

83. R0784
   H2O [extra Cellular] <-> H2O [cytosol]

84. R0787
   DHF [extra Cellular] <-> DHF [cytosol]

85. R0786
   THF [extra Cellular] <-> THF [cytosol]

86. R0770
   AKG [cytosol] <-> 2KLG [extra Cellular]

87. R0772
   PYR [extra Cellular] <-> PYR [cytosol]

88. R0771
   GL [extra Cellular] <-> GL [cytosol]

89. R0778
   O2 [extra Cellular] <-> O2 [cytosol]

90. R0777
   CO2 [extra Cellular] <-> CO2 [cytosol]

91. R0779
   ETOL [cytosol] <-> ETOL [extra Cellular]

92. R0774
   CHO [extra Cellular] + H [extra Cellular] <-> CHO [cytosol] + H [cytosol]

93. R0773
   BT [extra Cellular] -> BT [cytosol]

94. R0776
   NMN [extra Cellular] <-> NMN [cytosol]

95. R0775
   THDP [extra Cellular] -> THDP [cytosol]

96. R0761
   ATP [cytosol] + H2O [cytosol] + SOT [extra Cellular] -> H [cytosol] + SOT [cytosol] + PI [cytosol] + ADP [cytosol]

97. R0760
   IDTOL [extra Cellular] + ATP [cytosol] + H2O [cytosol] -> IDTOL [cytosol] + H [cytosol] + PI [cytosol] + ADP [cytosol]

98. R0767
   BT [extra Cellular] + ATP [cytosol] + H2O [cytosol] -> H [cytosol] + BT [cytosol] + PI [cytosol] + ADP [cytosol]

99. R0766
   ATP [cytosol] + H2O [cytosol] + HCO3 [extra Cellular] -> H [cytosol] + PI [cytosol] + HCO3 [cytosol] + ADP [cytosol]

100. R0769
   GLCUNT [extra Cellular] <-> GLCUNT [cytosol]

101. R0768
   ATP [cytosol] + H2O [cytosol] + HEME [cytosol] -> H [cytosol] + HEME [extra Cellular] + PI [cytosol] + ADP [cytosol]

102. R0763
   ATP [cytosol] + H2O [cytosol] + PTRSC [extra Cellular] -> H [cytosol] + PTRSC [cytosol] + PI [cytosol] + ADP [cytosol]

103. R0762
   ATP [cytosol] + H2O [cytosol] + FE2 [extra Cellular] -> H [cytosol] + PI [cytosol] + FE2 [cytosol] + ADP [cytosol]

104. R0791
   FE2 [extra Cellular] <-> FE2 [cytosol]

105. R0765
   CHO [extra Cellular] + ATP [cytosol] + H2O [cytosol] -> CHO [cytosol] + H [cytosol] + PI [cytosol] + ADP [cytosol]

106. R0764
   SPRMD [extra Cellular] + ATP [cytosol] + H2O [cytosol] -> H [cytosol] + PI [cytosol] + SPRMD [cytosol] + ADP [cytosol]

107. R0759
   CHIB [extra Cellular] + ATP [cytosol] + H2O [cytosol] -> CHIB [cytosol] + H [cytosol] + PI [cytosol] + ADP [cytosol]

108. R0750
   ATP [cytosol] + H2O [cytosol] + XUL [extra Cellular] -> H [cytosol] + PI [cytosol] + XUL [cytosol] + ADP [cytosol]

109. R0756
   CELLOB [extra Cellular] + ATP [cytosol] + H2O [cytosol] -> H [cytosol] + CELLOB [cytosol] + PI [cytosol] + ADP [cytosol]

110. R0755
   ATP [cytosol] + H2O [cytosol] + LACTOSE [extra Cellular] -> H [cytosol] + PI [cytosol] + LACTOSE [cytosol] + ADP [cytosol]

111. R0758
   MYOI [extra Cellular] + ATP [cytosol] + H2O [cytosol] -> H [cytosol] + MYOI [cytosol] + PI [cytosol] + ADP [cytosol]

112. R0757
   RAF [extra Cellular] + ATP [cytosol] + H2O [cytosol] -> H [cytosol] + RAF [cytosol] + PI [cytosol] + ADP [cytosol]

113. R0752
   ATP [cytosol] + H2O [cytosol] + LARAB [extra Cellular] -> H [cytosol] + LARAB [cytosol] + PI [cytosol] + ADP [cytosol]

114. R0751
   ATP [cytosol] + H2O [cytosol] + RHA [extra Cellular] -> H [cytosol] + PI [cytosol] + RHA [cytosol] + ADP [cytosol]

115. R0754
   ATP [cytosol] + H2O [cytosol] + DRIB [extra Cellular] -> H [cytosol] + PI [cytosol] + DRIB [cytosol] + ADP [cytosol]

116. R0753
   ATP [cytosol] + H2O [cytosol] + RIB [extra Cellular] -> H [cytosol] + PI [cytosol] + RIB [cytosol] + ADP [cytosol]

117. R0792
   HEMEO [extra Cellular] <-> HEMEO [cytosol]

118. R0794
   PROP [extra Cellular] <-> PROP [cytosol]

119. R0793
   PDXI [extra Cellular] <-> PDXI [cytosol]

120. R0790
   CDPETN [extra Cellular] <-> CDPETN [cytosol]

121. R0799
   PROGLY [extra Cellular] <-> PROGLY [cytosol]

122. R0796
   CDPGL [extra Cellular] <-> CDPGL [cytosol]

123. R0795
   UGC [extra Cellular] <-> UGC [cytosol]

124. R0798
   H2SO3 [extra Cellular] <-> H2SO3 [cytosol]

125. R0797
   CYTS [extra Cellular] <-> CYTS [cytosol]

126. R0811
   PNTO [extra Cellular] <-> PNTO [cytosol]

127. R0810
   COA [extra Cellular] <-> COA [cytosol]

128. R0813
   PQQ [extra Cellular] <-> PQQ [cytosol]

129. R0812
   RIBFLAV [extra Cellular] <-> RIBFLAV [cytosol]

130. R0808
   LAA [cytosol] <-> LAA [extra Cellular]

131. R0807
   URA [extra Cellular] <-> URA [cytosol]

132. R0809
   ACP [extra Cellular] <-> ACP [cytosol]

133. R0804
   THY [extra Cellular] <-> THY [cytosol]

134. R0803
   XAN [extra Cellular] <-> XAN [cytosol]

135. R0806
   GN [extra Cellular] <-> GN [cytosol]

136. R0805
   AD [extra Cellular] <-> AD [cytosol]

137. R0800
   NICA [extra Cellular] <-> NICA [cytosol]

138. R0802
   NAG [extra Cellular] <-> NAG [cytosol]

139. R0801
   4HBZ [extra Cellular] <-> 4HBZ [cytosol]

140. R0691
   H [extra Cellular] + CYS [cytosol] -> H [cytosol] + CYS [extra Cellular]

141. R0726
   ATP [cytosol] + CYS [extra Cellular] + H2O [cytosol] -> H [cytosol] + CYS [cytosol] + PI [cytosol] + ADP [cytosol]

142. R0690
   H [extra Cellular] + LYS [cytosol] <-> H [cytosol] + LYS [extra Cellular]

143. R0728
   ATP [cytosol] + H2O [cytosol] + LYS [extra Cellular] -> H [cytosol] + PI [cytosol] + LYS [cytosol] + ADP [cytosol]

144. R0689
   H [extra Cellular] + ARG [cytosol] -> H [cytosol] + ARG [extra Cellular]

145. R0729
   ATP [cytosol] + H2O [cytosol] + ARG [extra Cellular] -> H [cytosol] + PI [cytosol] + ADP [cytosol] + ARG [cytosol]